A KEGG organism pathway
Organism: Azoarcus olearius DQS-4 (Prokaryotes > Bacteria > Betaproteobacteria > Azoarcus) (part 5 of 9)
Genes are placed on KEGG's reference pathway by orthology. The organism may not use every step.

## Reaction sequence 67 (genes listed for only part of it)
4. Precorrin 3B <=> Precorrin 4. S-Adenosyl-L-methionine + Precorrin 3B <=> S-Adenosyl-L-homocysteine + Precorrin 4 (R05180, EC 2.1.1.131). Catalysed by precorrin-3B C17-methyltransferase / cobalt-factor III methyltransferase: dqs_3680.
5. Precorrin 4 <=> Precorrin 5. S-Adenosyl-L-methionine + Precorrin 4 <=> S-Adenosyl-L-homocysteine + Precorrin 5 (R05181, EC 2.1.1.133). Catalysed by precorrin-4/cobalt-precorrin-4 C11-methyltransferase: dqs_3672.
6. Precorrin 5 <=> Precorrin 6X. Reaction R05219. No gene is listed for this step.
7. Precorrin 6X <=> Precorrin 6Y. Reaction R05150. No gene is listed for this step.
8. Precorrin 6Y <=> Precorrin 8X. 2 S-Adenosyl-L-methionine + Precorrin 6Y <=> 2 S-Adenosyl-L-homocysteine + Precorrin 8X + CO2 (R05149, EC 2.1.1.132). Catalysed by precorrin-6B C5,15-methyltransferase / cobalt-precorrin-6B C5,C15-methyltransferase: dqs_3676.
9. Precorrin 8X <=> Hydrogenobyrinate (R05177, EC 5.4.99.61). Catalysed by precorrin-8X/cobalt-precorrin-8 methylmutase: dqs_3674.
10. Hydrogenobyrinate <=> Hydrogenobyrinate a,c diamide. Hydrogenobyrinate + 2 L-Glutamine + 2 ATP + 2 H2O <=> Hydrogenobyrinate a,c diamide + 2 Orthophosphate + 2 L-Glutamate + 2 ADP (R05224, EC 6.3.5.9). Catalysed by cobyrinic acid a,c-diamide synthase: dqs_3693.
11. Hydrogenobyrinate a,c diamide <=> Cob(II)yrinate a,c diamide. Hydrogenobyrinate a,c diamide + Cobalt ion + ATP + H2O <=> Cob(II)yrinate a,c diamide + Orthophosphate + ADP + H+ (R05227, EC 6.6.1.2). Catalysed by cobaltochelatase CobN: dqs_2786.

## Reaction sequence 68 (genes listed for only part of it)
1. trans-Cinnamate <=> cis-3-(3-Carboxyethenyl)-3,5-cyclohexadiene-1,2-diol. trans-Cinnamate + Oxygen + NADH + H+ <=> cis-3-(3-Carboxyethenyl)-3,5-cyclohexadiene-1,2-diol + NAD+ (R06783, EC 1.14.12.19). Catalysed by 3-phenylpropionate/trans-cinnamate dioxygenase ferredoxin reductase component: dqs_2686.
2. cis-3-(3-Carboxyethenyl)-3,5-cyclohexadiene-1,2-diol <=> trans-2,3-Dihydroxycinnamate. Reaction R06785. No gene is listed for this step.
3. From the substrate of step 1: trans-Cinnamate <=> trans-3-Hydroxycinnamate. Reaction R06781. No gene is listed for this step.
4. trans-3-Hydroxycinnamate <=> trans-2,3-Dihydroxycinnamate. trans-3-Hydroxycinnamate + Oxygen + NADH + H+ <=> trans-2,3-Dihydroxycinnamate + H2O + NAD+ (R06787, EC 1.14.13.127). Catalysed by 3-(3-hydroxy-phenyl)propionate hydroxylase: dqs_3826.
5. trans-2,3-Dihydroxycinnamate <=> 2-Hydroxy-6-ketononatrienedioate. trans-2,3-Dihydroxycinnamate + Oxygen <=> 2-Hydroxy-6-ketononatrienedioate (R06788, EC 1.13.11.16). Catalysed by 2,3-dihydroxyphenylpropionate 1,2-dioxygenase: dqs_2130.
6. 2-Hydroxy-6-ketononatrienedioate <=> 2-Hydroxy-2,4-pentadienoate. 2-Hydroxy-6-ketononatrienedioate + H2O <=> 2-Hydroxy-2,4-pentadienoate + Fumarate (R06789, EC 3.7.1.14). Catalysed by 2-hydroxy-6-oxonona-2,4-dienedioate hydrolase: dqs_2131.
7. 2-Hydroxy-2,4-pentadienoate <=> 4-Hydroxy-2-oxopentanoate. Reaction R02601 (dqs_2129, dqs_2006, dqs_2578), as in step 5 of reaction sequence 3.
8. 4-Hydroxy-2-oxopentanoate <=> Acetaldehyde. Reaction R00750 (dqs_2010, dqs_2127, dqs_2575), as in step 6 of reaction sequence 3.
9. Acetaldehyde <=> Acetyl-CoA. Reaction R00228 (dqs_2009, dqs_2128, dqs_2576), as in step 7 of reaction sequence 3.

## Reaction sequence 69 (genes listed for only part of it)
1. Phenylacetic acid <=> Phenylacetyl-CoA. ATP + Phenylacetic acid + CoA <=> AMP + Diphosphate + Phenylacetyl-CoA (R02539, EC 6.2.1.30). Catalysed by phenylacetate-CoA ligase: dqs_0316, dqs_2523, dqs_2539.
2. Phenylacetyl-CoA <=> 2-(1,2-Epoxy-1,2-dihydrophenyl)acetyl-CoA. Phenylacetyl-CoA + Oxygen + NADPH + H+ <=> 2-(1,2-Epoxy-1,2-dihydrophenyl)acetyl-CoA + H2O + NADP+ (R09838, EC 1.14.13.149). Catalysed by ring-1,2-phenylacetyl-CoA epoxidase subunit PaaA: dqs_0317; ring-1,2-phenylacetyl-CoA epoxidase subunit PaaB: dqs_0318; ring-1,2-phenylacetyl-CoA epoxidase subunit PaaC: dqs_0319; ring-1,2-phenylacetyl-CoA epoxidase subunit PaaD: dqs_0320; ring-1,2-phenylacetyl-CoA epoxidase subunit PaaE: dqs_0321.
3. 2-(1,2-Epoxy-1,2-dihydrophenyl)acetyl-CoA <=> 2-Oxepin-2(3H)-ylideneacetyl-CoA (R09837, EC 5.3.3.18). Catalysed by 2-(1,2-epoxy-1,2-dihydrophenyl)acetyl-CoA isomerase: dqs_0313, dqs_0481.
4. 2-Oxepin-2(3H)-ylideneacetyl-CoA <=> 3-Oxo-5,6-dehydrosuberyl-CoA semialdehyde. Reaction R09836. No gene is listed for this step.
5. 3-Oxo-5,6-dehydrosuberyl-CoA semialdehyde <=> 3-Oxo-5,6-dehydrosuberyl-CoA. Reaction R09820. No gene is listed for this step.
6. 3-Oxo-5,6-dehydrosuberyl-CoA <=> 5-Carboxy-2-pentenoyl-CoA. 3-Oxo-5,6-dehydrosuberyl-CoA + CoA <=> 5-Carboxy-2-pentenoyl-CoA + Acetyl-CoA (R09839, EC 2.3.1.223). Catalysed by 2-(1,2-epoxy-1,2-dihydrophenyl)acetyl-CoA isomerase: dqs_0313, dqs_0481.
7. 5-Carboxy-2-pentenoyl-CoA <=> (3S)-3-Hydroxyadipyl-CoA. 5-Carboxy-2-pentenoyl-CoA + H2O <=> (3S)-3-Hydroxyadipyl-CoA (R06942, EC 4.2.1.17). Catalysed by enoyl-CoA hydratase: dqs_0860, dqs_2082; 3-hydroxyacyl-CoA dehydrogenase / enoyl-CoA hydratase / 3-hydroxybutyryl-CoA epimerase: dqs_0476.
8. (3S)-3-Hydroxyadipyl-CoA <=> 3-Oxoadipyl-CoA. (3S)-3-Hydroxyadipyl-CoA + NAD+ <=> 3-Oxoadipyl-CoA + NADH + H+ (R06941, EC 1.1.1.157, 1.1.1.35). Catalysed by 3-hydroxybutyryl-CoA dehydrogenase: dqs_0314, dqs_1136, dqs_3174; 3-hydroxyacyl-CoA dehydrogenase / enoyl-CoA hydratase / 3-hydroxybutyryl-CoA epimerase: dqs_0476.
9. 3-Oxoadipyl-CoA <=> Succinyl-CoA. Succinyl-CoA + Acetyl-CoA <=> CoA + 3-Oxoadipyl-CoA (R00829, EC 2.3.1.16). Catalysed by acetyl-CoA acyltransferase: dqs_0480.

## Reaction sequence 70 (genes listed for only part of it)
1. Glycine <=> L-Serine. 5,10-Methylenetetrahydrofolate + Glycine + H2O <=> Tetrahydrofolate + L-Serine (R00945, EC 2.1.2.1). Catalysed by glycine hydroxymethyltransferase: dqs_2940.
2. L-Serine <=> Hydroxypyruvate. Reaction R00588. No gene is listed for this step.
3. Hydroxypyruvate <=> D-Glycerate. D-Glycerate + NAD+ <=> Hydroxypyruvate + NADH + H+ (R01388, EC 1.1.1.29). Catalysed by glycerate dehydrogenase: dqs_0896.
4. D-Glycerate <=> 2-Phospho-D-glycerate. D-Glycerate + ATP <=> 2-Phospho-D-glycerate + ADP (R08572, EC 2.7.1.165). Catalysed by glycerate 2-kinase: dqs_1270.
5. 2-Phospho-D-glycerate <=> Phosphoenolpyruvate. Reaction R00658 (dqs_2277), as in step 9 of reaction sequence 10.
6. Phosphoenolpyruvate <=> Oxaloacetate. Reaction R00345 (dqs_1093), as in step 3 of reaction sequence 62.
7. Oxaloacetate <=> (S)-Malate. Reaction R00342 (dqs_1670), as in step 10 of reaction sequence 4.
8. (S)-Malate <=> L-Malyl-CoA. Reaction R01256. No gene is listed for this step.
9. L-Malyl-CoA <=> Glyoxylate. Reaction R00473. No gene is listed for this step.
10. Glyoxylate <=> Glycine. Reaction R00588. No gene is listed for this step.

## Reaction sequence 71
1. L-Glutamine <=> Carbamoyl phosphate. 2 ATP + L-Glutamine + HCO3- + H2O <=> 2 ADP + Orthophosphate + L-Glutamate + Carbamoyl phosphate (R00575, EC 6.3.5.5). Catalysed by carbamoyl-phosphate synthase large subunit: dqs_1505; carbamoyl-phosphate synthase small subunit: dqs_1504.
2. Carbamoyl phosphate <=> N-Carbamoyl-L-aspartate. Carbamoyl phosphate + L-Aspartate <=> Orthophosphate + N-Carbamoyl-L-aspartate (R01397, EC 2.1.3.2). Catalysed by aspartate carbamoyltransferase catalytic subunit: dqs_3605.
3. N-Carbamoyl-L-aspartate <=> (S)-Dihydroorotate. (S)-Dihydroorotate + H2O <=> N-Carbamoyl-L-aspartate (R01993, EC 3.5.2.3). Catalysed by dihydroorotase: dqs_0944, dqs_3606.
4. (S)-Dihydroorotate <=> Orotate. (S)-Dihydroorotate + Quinone <=> Orotate + Hydroquinone (R01868, EC 1.3.5.2). Catalysed by dihydroorotate dehydrogenase: dqs_2343.
5. Orotate + 5-Phospho-alpha-D-ribose 1-diphosphate <=> Orotidine 5'-phosphate. Orotidine 5'-phosphate + Diphosphate <=> Orotate + 5-Phospho-alpha-D-ribose 1-diphosphate (R01870, EC 2.4.2.10). Catalysed by orotate phosphoribosyltransferase: dqs_3808.
6. Orotidine 5'-phosphate <=> UMP. Orotidine 5'-phosphate <=> UMP + CO2 (R00965, EC 4.1.1.23). Catalysed by orotidine-5'-phosphate decarboxylase: dqs_3804.

## Reaction sequence 72 (genes listed for only part of it)
1. L-Leucine <=> 4-Methyl-2-oxopentanoate. L-Leucine + 2-Oxoglutarate <=> 4-Methyl-2-oxopentanoate + L-Glutamate (R01090, EC 2.6.1.42). Catalysed by branched-chain amino acid aminotransferase: dqs_0142, dqs_2910.
2. 4-Methyl-2-oxopentanoate + Enzyme N6-(lipoyl)lysine => [Dihydrolipoyllysine-residue (2-methylpropanoyl)transferase] S-(3-methylbutanoyl)dihydrolipoyllysine. Reaction R07601 then R07602. No gene is listed for this step.
3. [Dihydrolipoyllysine-residue (2-methylpropanoyl)transferase] S-(3-methylbutanoyl)dihydrolipoyllysine <=> 3-Methylbutanoyl-CoA + Enzyme N6-(dihydrolipoyl)lysine. Reaction R04097. No gene is listed for this step.
4. Enzyme N6-(dihydrolipoyl)lysine <=> Enzyme N6-(lipoyl)lysine. Reaction R07618 (dqs_1493, dqs_1680), as in step 6 of reaction sequence 4.
5. From the product of step 3: 3-Methylbutanoyl-CoA <=> 3-Methylcrotonyl-CoA. 3-Methylbutanoyl-CoA + FAD <=> 3-Methylcrotonyl-CoA + FADH2 (R04095, EC 1.3.8.4, 1.3.8.7). Catalysed by acyl-CoA dehydrogenase: dqs_2086; isovaleryl-CoA dehydrogenase: dqs_3216.
6. 3-Methylcrotonyl-CoA <=> 3-Methylglutaconyl-CoA. ATP + 3-Methylcrotonyl-CoA + HCO3- <=> ADP + Orthophosphate + 3-Methylglutaconyl-CoA (R04138, EC 6.4.1.4). Catalysed by 3-methylcrotonyl-CoA carboxylase alpha subunit: dqs_3202; 3-methylcrotonyl-CoA carboxylase beta subunit: dqs_3204.
7. 3-Methylglutaconyl-CoA <=> (S)-3-Hydroxy-3-methylglutaryl-CoA. (S)-3-Hydroxy-3-methylglutaryl-CoA <=> 3-Methylglutaconyl-CoA + H2O (R02085, EC 4.2.1.18). Catalysed by methylglutaconyl-CoA hydratase: dqs_3203.
8. (S)-3-Hydroxy-3-methylglutaryl-CoA <=> Acetoacetate. (S)-3-Hydroxy-3-methylglutaryl-CoA <=> Acetyl-CoA + Acetoacetate (R01360, EC 4.1.3.4). Catalysed by hydroxymethylglutaryl-CoA lyase: dqs_3199.

## Reaction sequence 73
1. UDP <=> dUDP. Reaction R02018 (dqs_1535), as in step 7 of reaction sequence 64.
2. dUDP <=> dUTP. Reaction R02331 (dqs_0995), as in step 8 of reaction sequence 64.
3. dUTP <=> dUMP. dUTP + H2O <=> dUMP + Diphosphate (R02100, EC 3.6.1.23). Catalysed by dUTP diphosphatase: dqs_1250.
4. dUMP <=> dTMP. dUMP + 5,10-Methylenetetrahydrofolate <=> Dihydrofolate + dTMP (R02101, EC 2.1.1.45). Catalysed by thymidylate synthase: dqs_0369, dqs_3334.
5. dTMP <=> dTDP. ATP + dTMP <=> ADP + dTDP (R02094, EC 2.7.4.9). Catalysed by dTMP kinase: dqs_1718.
6. dTDP <=> dTTP. ATP + dTDP <=> ADP + dTTP (R02093, EC 2.7.4.6). Catalysed by nucleoside-diphosphate kinase: dqs_0995.

## Reaction sequence 74 (genes listed for only part of it)
1. Sulfur-carrier protein <=> Adenylyl-[sulfur-carrier protein]. Reaction R07459. No gene is listed for this step.
2. Adenylyl-[sulfur-carrier protein] <=> Thiocarboxy-[sulfur-carrier protein]. Reaction R07461. No gene is listed for this step.
3. New starting compound: L-Tyrosine <=> Iminoglycine. Reaction R10246. No gene is listed for this step.
4. 1-Deoxy-D-xylulose 5-phosphate + Iminoglycine + Thiocarboxy-[sulfur-carrier protein] <=> 2-[(2R,5Z)-2-Carboxy-4-methylthiazol-5(2H)-ylidene]ethyl phosphate. 1-Deoxy-D-xylulose 5-phosphate + Iminoglycine + Thiocarboxy-[sulfur-carrier protein] <=> 2-[(2R,5Z)-2-Carboxy-4-methylthiazol-5(2H)-ylidene]ethyl phosphate + Sulfur-carrier protein + 2 H2O (R10247, EC 2.8.1.10). Catalysed by thiazole synthase: dqs_4112.
5. 2-[(2R,5Z)-2-Carboxy-4-methylthiazol-5(2H)-ylidene]ethyl phosphate <=> 2-(2-Carboxy-4-methylthiazol-5-yl)ethyl phosphate. Reaction R09977. No gene is listed for this step.
6. New starting compound: Aminoimidazole ribotide <=> 4-Amino-2-methyl-5-(phosphooxymethyl)pyrimidine. Aminoimidazole ribotide + S-Adenosyl-L-methionine <=> 4-Amino-2-methyl-5-(phosphooxymethyl)pyrimidine + 5'-Deoxyadenosine + L-Methionine + Formate + CO (R03472, EC 4.1.99.17). Catalysed by phosphomethylpyrimidine synthase: dqs_0911.
7. 4-Amino-2-methyl-5-(phosphooxymethyl)pyrimidine <=> 4-Amino-5-hydroxymethyl-2-methylpyrimidine diphosphate. ATP + 4-Amino-2-methyl-5-(phosphooxymethyl)pyrimidine <=> ADP + 4-Amino-5-hydroxymethyl-2-methylpyrimidine diphosphate (R04509, EC 2.7.4.7). Catalysed by hydroxymethylpyrimidine/phosphomethylpyrimidine kinase: dqs_0912, dqs_3594.
8. 4-Amino-5-hydroxymethyl-2-methylpyrimidine diphosphate + 2-(2-Carboxy-4-methylthiazol-5-yl)ethyl phosphate <=> Thiamin monophosphate. 4-Amino-5-hydroxymethyl-2-methylpyrimidine diphosphate + 2-(2-Carboxy-4-methylthiazol-5-yl)ethyl phosphate <=> Thiamin monophosphate + Diphosphate + CO2 (R10712, EC 2.5.1.3). Catalysed by thiamine-phosphate pyrophosphorylase: dqs_3593.
9. Thiamin monophosphate <=> Thiamin diphosphate. ATP + Thiamin monophosphate <=> ADP + Thiamin diphosphate (R00617, EC 2.7.4.16). Catalysed by thiamine-monophosphate kinase: dqs_0520.

## Reaction sequence 75 (genes listed for only part of it)
1. D-Erythrose 4-phosphate <=> 4-Phospho-D-erythronate. D-Erythrose 4-phosphate + NAD+ + H2O <=> 4-Phospho-D-erythronate + NADH + H+ (R01825, EC 1.2.1.72). Catalysed by D-erythrose 4-phosphate dehydrogenase: dqs_2562.
2. 4-Phospho-D-erythronate <=> 2-Oxo-3-hydroxy-4-phosphobutanoate. Reaction R04210. No gene is listed for this step.
3. 2-Oxo-3-hydroxy-4-phosphobutanoate <=> O-Phospho-4-hydroxy-L-threonine. O-Phospho-4-hydroxy-L-threonine + 2-Oxoglutarate <=> 2-Oxo-3-hydroxy-4-phosphobutanoate + L-Glutamate (R05085, EC 2.6.1.52). Catalysed by phosphoserine aminotransferase: dqs_1175.
4. O-Phospho-4-hydroxy-L-threonine <=> 2-Amino-3-oxo-4-phosphonooxybutyrate. O-Phospho-4-hydroxy-L-threonine + NAD+ <=> 2-Amino-3-oxo-4-phosphonooxybutyrate + NADH + H+ (R05681, EC 1.1.1.262). Catalysed by 4-hydroxythreonine-4-phosphate dehydrogenase: dqs_3025.
5. 2-Amino-3-oxo-4-phosphonooxybutyrate <=> 3-Amino-2-oxopropyl phosphate. 2-Amino-3-oxo-4-phosphonooxybutyrate <=> 3-Amino-2-oxopropyl phosphate + CO2 (R07406, EC 1.1.1.262). Catalysed by 4-hydroxythreonine-4-phosphate dehydrogenase: dqs_3025.
6. 3-Amino-2-oxopropyl phosphate <=> Pyridoxine phosphate. 3-Amino-2-oxopropyl phosphate + 1-Deoxy-D-xylulose 5-phosphate <=> Pyridoxine phosphate + Orthophosphate + 2 H2O (R05838, EC 2.6.99.2). Catalysed by pyridoxine 5-phosphate synthase: dqs_1770.
7. Pyridoxine phosphate <=> Pyridoxal phosphate. Reaction R00278. No gene is listed for this step.

## Reaction sequence 76 (genes listed for only part of it)
1. Xanthine <=> Urate. Reaction R02103 (dqs_2344, dqs_2345), as in step 7 of reaction sequence 24.
2. Urate <=> 5-Hydroxyisourate. Reaction R02106 or R09514. No gene is listed for this step.
3. 5-Hydroxyisourate <=> 5-Hydroxy-2-oxo-4-ureido-2,5-dihydro-1H-imidazole-5-carboxylate. 5-Hydroxyisourate + H2O <=> 5-Hydroxy-2-oxo-4-ureido-2,5-dihydro-1H-imidazole-5-carboxylate (R06601, EC 3.5.2.17). Catalysed by 5-hydroxyisourate hydrolase: dqs_1297.
4. 5-Hydroxy-2-oxo-4-ureido-2,5-dihydro-1H-imidazole-5-carboxylate <=> (S)-Allantoin. 5-Hydroxy-2-oxo-4-ureido-2,5-dihydro-1H-imidazole-5-carboxylate <=> (S)-Allantoin + CO2 (R06604, EC 4.1.1.97). Catalysed by 2-oxo-4-hydroxy-4-carboxy-5-ureidoimidazoline decarboxylase: dqs_1295.
5. (S)-Allantoin <=> Allantoate. (S)-Allantoin + H2O <=> Allantoate (R02425, EC 3.5.2.5). Catalysed by allantoinase: dqs_1294.
6. Allantoate <=> Urea. Allantoate + H2O <=> (S)-Ureidoglycolate + Urea (R02422, EC 3.5.3.4). Catalysed by allantoicase: dqs_1293.

## Reaction sequence 77 (genes listed for only part of it)
1. Oxaloacetate + Propanoyl-CoA <=> 2-Methylcitrate. Reaction R00931. No gene is listed for this step.
2. 2-Methylcitrate <=> 2-Methyl-trans-aconitate. Reaction R11263. No gene is listed for this step.
3. 2-Methyl-trans-aconitate <=> (Z)-But-2-ene-1,2,3-tricarboxylate. Reaction R11264. No gene is listed for this step.
4. (Z)-But-2-ene-1,2,3-tricarboxylate <=> (2S,3R)-3-Hydroxybutane-1,2,3-tricarboxylate. (2S,3R)-3-Hydroxybutane-1,2,3-tricarboxylate <=> (Z)-But-2-ene-1,2,3-tricarboxylate + H2O (R04425, EC 4.2.1.99). Catalysed by aconitate hydratase 2 / 2-methylisocitrate dehydratase: dqs_1657; aconitate hydratase A / 2-methylisocitrate dehydratase: dqs_1656.
5. (2S,3R)-3-Hydroxybutane-1,2,3-tricarboxylate <=> Succinate. (2S,3R)-3-Hydroxybutane-1,2,3-tricarboxylate <=> Pyruvate + Succinate (R00409, EC 4.1.3.30). Catalysed by isocitrate/methylisocitrate lyase: dqs_1228.
6. Succinate <=> Fumarate. Reaction R02164 (dqs_1674, dqs_1675, dqs_1672, dqs_1673), as in step 8 of reaction sequence 4.
7. Fumarate <=> (S)-Malate. Reaction R01082 (dqs_2559, dqs_0767), as in step 9 of reaction sequence 4.
8. (S)-Malate <=> Oxaloacetate. Reaction R00342 (dqs_1670), as in step 10 of reaction sequence 4.

## Reaction sequence 78 (genes listed for only part of it)
1. L-Tyrosine <=> 3-(4-Hydroxyphenyl)pyruvate. Reaction R00734 (dqs_1177, dqs_3485, dqs_1735), as in step 3 of reaction sequence 44.
2. 3-(4-Hydroxyphenyl)pyruvate <=> Homogentisate. 3-(4-Hydroxyphenyl)pyruvate + Oxygen <=> Homogentisate + CO2 (R02521, EC 1.13.11.27). Catalysed by 4-hydroxyphenylpyruvate dioxygenase: dqs_1308.
3. Homogentisate <=> 4-Maleylacetoacetate. Reaction R02519. No gene is listed for this step.
4. 4-Maleylacetoacetate <=> 4-Fumarylacetoacetate (R03181, EC 5.2.1.2). Catalysed by maleylacetoacetate isomerase: dqs_3821.
5. 4-Fumarylacetoacetate <=> Acetoacetate + Fumarate. Acetoacetate + Fumarate <=> 4-Fumarylacetoacetate + H2O (R01364, EC 3.7.1.2). Catalysed by fumarylacetoacetate (FAA) hydrolase: dqs_3823.

## Reaction sequence 79 (genes listed for only part of it)
1. L-Valine <=> 3-Methyl-2-oxobutanoic acid. Reaction R01214 (dqs_0142, dqs_2910), as in step 5 of reaction sequence 7.
2. 3-Methyl-2-oxobutanoic acid <=> 2-Dehydropantoate. 5,10-Methylenetetrahydrofolate + 3-Methyl-2-oxobutanoic acid + H2O <=> Tetrahydrofolate + 2-Dehydropantoate (R01226, EC 2.1.2.11). Catalysed by 3-methyl-2-oxobutanoate hydroxymethyltransferase: dqs_3276.
3. 2-Dehydropantoate <=> (R)-Pantoate. (R)-Pantoate + NADP+ <=> 2-Dehydropantoate + NADPH + H+ (R02472, EC 1.1.1.169). Catalysed by 2-dehydropantoate 2-reductase: dqs_0206, dqs_2149, dqs_2516, dqs_2615, dqs_2768.
4. New starting compound: L-Aspartate <=> beta-Alanine. Reaction R00489. No gene is listed for this step.
5. (R)-Pantoate + beta-Alanine <=> Pantothenate. ATP + (R)-Pantoate + beta-Alanine <=> AMP + Diphosphate + Pantothenate (R02473, EC 6.3.2.1). Catalysed by pantoate--beta-alanine ligase: dqs_3277.

## Reaction sequence 80 (genes listed for only part of it)
1. Nitrate <=> Nitrite. Reaction R00798 (dqs_1021, dqs_0740, dqs_4085, dqs_0739, dqs_4082), as in step 1 of reaction sequence 47.
Alternative to step 1: Nitrate <=> Nitrite. Reaction R03071 (dqs_0740, dqs_4085), as in step 1 of reaction sequence 47.
2. Nitrite <=> Nitric oxide. Reaction R00783 or R00785. No gene is listed for this step.
3. Nitric oxide <=> Nitrous oxide. 2 Nitric oxide + 2 Ferrocytochrome c + 2 H+ <=> Nitrous oxide + 2 Ferricytochrome c + H2O (R00294, EC 1.7.2.5). Catalysed by nitric oxide reductase subunit C: dqs_3223; nitric oxide reductase subunit B: dqs_3224.
4. Nitrous oxide <=> Nitrogen. Nitrogen + 2 Ferricytochrome c + H2O <=> Nitrous oxide + 2 Ferrocytochrome c + 2 H+ (R02804, EC 1.7.2.4). Catalysed by nitrous-oxide reductase: dqs_3244.

## Reaction sequence 81
1. L-Ornithine <=> L-Glutamate 5-semialdehyde. L-Ornithine + 2-Oxoglutarate <=> L-Glutamate 5-semialdehyde + L-Glutamate (R00667, EC 2.6.1.13). Catalysed by ornithine--oxo-acid transaminase: dqs_0388.
2. L-Glutamate 5-semialdehyde <=> (S)-1-Pyrroline-5-carboxylate. L-Glutamate 5-semialdehyde <=> (S)-1-Pyrroline-5-carboxylate + H2O (R03314). Non-enzymatic.
3. (S)-1-Pyrroline-5-carboxylate <=> L-Proline. L-Proline + NAD+ <=> (S)-1-Pyrroline-5-carboxylate + NADH + H+ (R01248, EC 1.5.1.2). Catalysed by pyrroline-5-carboxylate reductase: dqs_3609. Alternatively: Reaction R01251 (dqs_3609), as in step 4 of reaction sequence 45.
4. L-Proline <=> (S)-1-Pyrroline-5-carboxylate. Reaction R01253 (dqs_3904), as in step 1 of reaction sequence 56.

## Reaction sequence 82 (genes listed for only part of it)
1. Tetrahydrofolate <=> 5,10-Methylenetetrahydrofolate. Reaction R00945 (dqs_2940), as in step 1 of reaction sequence 70.
2. 5,10-Methylenetetrahydrofolate <=> 5,10-Methenyltetrahydrofolate. 5,10-Methylenetetrahydrofolate + NADP+ <=> 5,10-Methenyltetrahydrofolate + NADPH (R01220, EC 1.5.1.5). Catalysed by methylenetetrahydrofolate dehydrogenase (NADP+) / methenyltetrahydrofolate cyclohydrolase: dqs_1499.
3. 5,10-Methenyltetrahydrofolate <=> 10-Formyltetrahydrofolate. 5,10-Methenyltetrahydrofolate + H2O <=> 10-Formyltetrahydrofolate + H+ (R01655, EC 3.5.4.9). Catalysed by methylenetetrahydrofolate dehydrogenase (NADP+) / methenyltetrahydrofolate cyclohydrolase: dqs_1499.
4. 10-Formyltetrahydrofolate <=> Tetrahydrofolate. Reaction R00943. No gene is listed for this step.

## Reaction sequence 83 (genes listed for only part of it)
1. Pyruvate <=> (R)-2-Methylmalate. Reaction R07399. No gene is listed for this step.
2. (R)-2-Methylmalate <=> 2-Methylmaleate. (R)-2-Methylmalate <=> 2-Methylmaleate + H2O (R03896, EC 4.2.1.35). Catalysed by 3-isopropylmalate/(R)-2-methylmalate dehydratase large subunit: dqs_1147; 3-isopropylmalate/(R)-2-methylmalate dehydratase small subunit: dqs_1148.
3. 2-Methylmaleate <=> D-erythro-3-Methylmalate. 2-Methylmaleate + H2O <=> D-erythro-3-Methylmalate (R03898, EC 4.2.1.35). Catalysed by 3-isopropylmalate/(R)-2-methylmalate dehydratase large subunit: dqs_1147; 3-isopropylmalate/(R)-2-methylmalate dehydratase small subunit: dqs_1148.
4. D-erythro-3-Methylmalate <=> 2-Oxobutanoate. 2-Oxobutanoate + CO2 + NADH + H+ <=> D-erythro-3-Methylmalate + NAD+ (R00994, EC 1.1.1.85). Catalysed by 3-isopropylmalate dehydrogenase: dqs_1149.

## Reaction sequence 84 (genes listed for only part of it)
1. 5-(2-Hydroxyethyl)-4-methylthiazole <=> 4-Methyl-5-(2-phosphooxyethyl)thiazole. Reaction R04448. No gene is listed for this step.
2. New starting compound: 4-Amino-5-hydroxymethyl-2-methylpyrimidine <=> 4-Amino-2-methyl-5-(phosphooxymethyl)pyrimidine. ATP + 4-Amino-5-hydroxymethyl-2-methylpyrimidine <=> ADP + 4-Amino-2-methyl-5-(phosphooxymethyl)pyrimidine (R03471, EC 2.7.1.49). Catalysed by hydroxymethylpyrimidine/phosphomethylpyrimidine kinase: dqs_0912, dqs_3594.
3. 4-Amino-2-methyl-5-(phosphooxymethyl)pyrimidine <=> 4-Amino-5-hydroxymethyl-2-methylpyrimidine diphosphate. Reaction R04509 (dqs_0912, dqs_3594), as in step 7 of reaction sequence 74.
4. 4-Amino-5-hydroxymethyl-2-methylpyrimidine diphosphate + 4-Methyl-5-(2-phosphooxyethyl)thiazole <=> Thiamin monophosphate. 4-Amino-5-hydroxymethyl-2-methylpyrimidine diphosphate + 4-Methyl-5-(2-phosphooxyethyl)thiazole <=> Diphosphate + Thiamin monophosphate (R03223, EC 2.5.1.3). Catalysed by thiamine-phosphate pyrophosphorylase: dqs_3593.

## Reaction sequence 85 (genes listed for only part of it)
1. S,S-Dimethyl-beta-propiothetin <=> 3-(Methylthio)propanoate. Reaction R10333. No gene is listed for this step.
2. 3-(Methylthio)propanoate <=> 3-(Methylthio)propanoyl-CoA. ATP + 3-(Methylthio)propanoate + CoA <=> AMP + Diphosphate + 3-(Methylthio)propanoyl-CoA (R10820, EC 6.2.1.44). Catalysed by 3-(methylthio)propionyl---CoA ligase: dqs_1845.
3. 3-(Methylthio)propanoyl-CoA <=> 3-(Methylthio)acryloyl-CoA. 3-(Methylthio)propanoyl-CoA + Acceptor <=> 3-(Methylthio)acryloyl-CoA + Reduced acceptor (R11130, EC 1.3.99.41). Catalysed by 3-(methylsulfanyl)propanoyl-CoA dehydrogenase: dqs_1852, dqs_2647.
4. 3-(Methylthio)acryloyl-CoA <=> Methanethiol + Acetaldehyde. 3-(Methylthio)acryloyl-CoA + 2 H2O <=> Acetaldehyde + Methanethiol + CoA + CO2 (R10936, EC 4.2.1.155). Catalysed by (methylthio)acryloyl-CoA hydratase: dqs_2651.

## Reaction sequence 86 (genes listed for only part of it)
1. Dimethylallyl diphosphate + Isopentenyl diphosphate <=> Geranyl diphosphate. Dimethylallyl diphosphate + Isopentenyl diphosphate <=> Diphosphate + Geranyl diphosphate (R01658, EC 2.5.1.1). Catalysed by farnesyl diphosphate synthase: dqs_1314.
2. Geranyl diphosphate + Isopentenyl diphosphate <=> trans,trans-Farnesyl diphosphate. Geranyl diphosphate + Isopentenyl diphosphate <=> Diphosphate + trans,trans-Farnesyl diphosphate (R02003, EC 2.5.1.10). Catalysed by farnesyl diphosphate synthase: dqs_1314.
3. trans,trans-Farnesyl diphosphate + Isopentenyl diphosphate <=> Geranylgeranyl diphosphate. Reaction R02061. No gene is listed for this step.

## Reaction sequence 87 (genes listed for only part of it)
1. L-Methionine <=> S-Adenosyl-L-methionine. Orthophosphate + Diphosphate + S-Adenosyl-L-methionine <=> ATP + L-Methionine + H2O (R00177, EC 2.5.1.6). Catalysed by S-adenosylmethionine synthetase: dqs_0658.
2. S-Adenosyl-L-methionine <=> S-Adenosyl-L-homocysteine. Reaction R04858. No gene is listed for this step.
3. S-Adenosyl-L-homocysteine <=> L-Homocysteine. S-Adenosyl-L-homocysteine + H2O <=> Adenosine + L-Homocysteine (R00192, EC 3.13.2.1). Catalysed by adenosylhomocysteinase: dqs_0656.
4. L-Serine + L-Homocysteine <=> L-Cystathionine. Reaction R01290. No gene is listed for this step.

## Reaction sequence 88 (genes listed for only part of it)
1. L-Arginine <=> Agmatine. L-Arginine <=> Agmatine + CO2 (R00566, EC 4.1.1.19). Catalysed by arginine decarboxylase: dqs_3336.
2. Agmatine <=> Putrescine. Reaction R01157. No gene is listed for this step.
3. New starting compound: S-Adenosyl-L-methionine <=> S-Adenosylmethioninamine. Reaction R00178. No gene is listed for this step.
4. S-Adenosylmethioninamine + Putrescine <=> Spermidine. S-Adenosylmethioninamine + Putrescine <=> 5'-Methylthioadenosine + Spermidine (R01920, EC 2.5.1.16). Catalysed by spermidine synthase: dqs_2179, dqs_4129.

## Reaction sequence 89 (genes listed for only part of it)
1. Putrescine <=> N-Acetylputrescine. Reaction R01156. No gene is listed for this step.
2. N-Acetylputrescine <=> N4-Acetylaminobutanal. N-Acetylputrescine + H2O + Oxygen <=> N4-Acetylaminobutanal + Ammonia + Hydrogen peroxide (R04025, EC 1.4.3.4). Catalysed by monoamine oxidase: dqs_2919.
3. N4-Acetylaminobutanal <=> 4-Acetamidobutanoate. N4-Acetylaminobutanal + NAD+ + H2O <=> 4-Acetamidobutanoate + NADH + H+ (R05050, EC 1.2.1.3). Catalysed by aldehyde dehydrogenase (NAD+): dqs_0229, dqs_2991.
4. 4-Acetamidobutanoate <=> 4-Aminobutanoate. Reaction R01987. No gene is listed for this step.

## Reaction sequence 90 (genes listed for only part of it)
1. Triacylglycerol <=> 1,2-Diacyl-sn-glycerol. Triacylglycerol + H2O <=> 1,2-Diacyl-sn-glycerol + Fatty acid (R02250, EC 3.1.1.3). Catalysed by triacylglycerol lipase: dqs_4049.
2. 1,2-Diacyl-sn-glycerol <=> 1-Acylglycerol. 1,2-Diacyl-sn-glycerol + H2O <=> 1-Acylglycerol + Fatty acid (R02687, EC 3.1.1.3). Catalysed by triacylglycerol lipase: dqs_4049.
3. 1-Acylglycerol <=> Glycerol. Reaction R01351. No gene is listed for this step.

## Reaction sequence 91 (genes listed for only part of it)
1. Propanoyl-CoA <=> (S)-Methylmalonyl-CoA. ATP + Propanoyl-CoA + HCO3- <=> ADP + Orthophosphate + (S)-Methylmalonyl-CoA (R01859, EC 6.4.1.3). Catalysed by propionyl-CoA carboxylase alpha subunit: dqs_0758; propionyl-CoA carboxylase beta subunit: dqs_0756.
2. (S)-Methylmalonyl-CoA <=> (R)-Methylmalonyl-CoA. Reaction R02765. No gene is listed for this step.
3. (R)-Methylmalonyl-CoA <=> Succinyl-CoA (R00833, EC 5.4.99.2). Catalysed by methylmalonyl-CoA mutase: dqs_0754.

## Reaction sequence 92 (genes listed for only part of it)
1. Sedoheptulose 7-phosphate <=> D-glycero-alpha-D-manno-Heptose 7-phosphate (R09769, EC 5.3.1.28). Catalysed by D-sedoheptulose 7-phosphate isomerase: dqs_0941.
2. D-glycero-alpha-D-manno-Heptose 7-phosphate <=> D-glycero-alpha-D-manno-Heptose 1,7-bisphosphate. Reaction R09770. No gene is listed for this step.
3. D-glycero-alpha-D-manno-Heptose 1,7-bisphosphate <=> D-glycero-alpha-D-manno-Heptose 1-phosphate. D-glycero-alpha-D-manno-Heptose 1,7-bisphosphate + H2O <=> D-glycero-alpha-D-manno-Heptose 1-phosphate + Orthophosphate (R09771, EC 3.1.3.83). Catalysed by D-glycero-D-manno-heptose 1,7-bisphosphate phosphatase: dqs_0857, dqs_1956.
4. D-glycero-alpha-D-manno-Heptose 1-phosphate <=> GDP-D-glycero-alpha-D-manno-heptose. Reaction R09772. No gene is listed for this step.

The pathway described above: Metabolic pathways - Azoarcus olearius DQS-4
KEGG pathway aoa01100
